One subsystem of Generated from BioCyc Pathway/Genome Database (bernardnguyen/RetSynth), a genome-scale metabolic model of an organism or community that the file does not name: 7 reactions and 1 gene.

1. RXN-10725, EC 2.3.1.-
   6 malonyl-CoA + 5 H+ -> hexaketide pyrone + 6 CoA + 6 CO2 + H2O  (CCO-CYTOSOL)
   Genes: G-11452

2. RXN-10733, EC 2.3.1.-
   7 malonyl-CoA + 6 H+ -> heptaketide pyrone + 7 CoA + 7 CO2 + H2O  (CCO-CYTOSOL)
   Genes: G-11452

3. RXN-10730
   heptaketide pyrone -> heptaketide pyrone intermediate  (CCO-CYTOSOL)

4. RXN-10731
   H+ + heptaketide pyrone intermediate -> aloesone + CO2  (CCO-CYTOSOL)

5. RXN-10732-CPD-6801/ALPHA-GLUCOSE//CPD-11558/WATER/PROTON.47., EC 2.4.1.-
   aloesone + alpha-D-glucopyranose -> aloesin + H2O + H+  (CCO-CYTOSOL)

6. RXN-10732-CPD-6801/GLC//CPD-11558/WATER/PROTON.37., EC 2.4.1.-
   aloesone + beta-D-glucopyranose -> aloesin + H2O + H+  (CCO-CYTOSOL)

7. RXN-10732, EC 2.4.1.-
   aloesone + D-glucopyranose -> aloesin + H2O + H+  (CCO-CYTOSOL)

Subsystem: aloesone biosynthesis II